One subsystem of Model Exported from COBRA Toolbox (emilpaulitz/PCM), a genome-scale metabolic model of Arabidopsis thaliana: 3 reactions and 3 genes.

- Adenosine 5-triphosphate + H+, proton + dCDP ⇌ Adenosine 5-diphosphate + dCTP in the chloroplast. ATP:dCDP phosphotransferase (EC 2.7.4.6), encoded by NDPK3 or NDPK2 or AT4G23900.
- Adenosine 5-triphosphate + H+, proton + dTDP ⇌ Adenosine 5-diphosphate + dTTP in the chloroplast. ATP:dTDP phosphotransferase (EC 2.7.4.6), encoded by NDPK3 or NDPK2 or AT4G23900.
- Adenosine 5-triphosphate + H+, proton + dTMP → Adenosine 5-diphosphate + dTDP in the chloroplast. ATP:dTMP phosphotransferase (EC 2.7.4.12, 2.7.4.9), no gene assigned. Imported from aragem model, gpr from Uniprot

Genes: NDPK3, NDPK2, AT4G23900

Subsystem: MetaCyc:pyrimidine deoxyribonucleotide phosphorylation